1694.0 (lanl/friendlyNets): Fructose and mannose metabolism
Organism: Bifidobacterium pseudolongum
4 reactions and 2 genes.
The model file names no subsystems; reactions are grouped by the subsystem or pathway that their identifiers have in BiGG, VMH, KEGG or MetaCyc, so a group may be only a fragment of its pathway.

reaction | equation | compartment | EC | gene rule | PMID
rxn00641_c0: GTP:alpha-D-mannose-1-phosphate guanylyltransferase | GTP + D-Mannose1-phosphate -> GDP-mannose + PPi | cytosol | 2.7.7.13 | WP_253611212.1 | -
rxn01870_c0: D-Fructose 1-phosphate D-glyceraldehyde-3-phosphate-lyase | D-fructose-1-phosphate <-> D-Glyceraldehyde + Glycerone-phosphate | cytosol | 4.1.2.13 | WP_253611334.1 | -
rxn00640_c0: GDP:D-mannose-1-phosphate guanylyltransferase | GDP + D-Mannose1-phosphate -> Phosphate + GDP-mannose | cytosol | 2.7.7.22 | WP_253611212.1 | -
rxn15270_c0: D-mannose-6-phosphate aldose-ketose-isomerase | D-mannose-6-phosphate -> 6-O-phosphonato-beta-D-fructofuranose | cytosol | 5.3.1.8 | - | -

Genes: WP_253611212.1, WP_253611334.1